iAF1260 (Alef125/Biology): Oxidative Phosphorylation
Organism: an organism or community that the file does not name
48 reactions.
The model file names no subsystems; reactions are grouped by the subsystem or pathway that their identifiers have in BiGG, VMH, KEGG or MetaCyc, so a group may be only a fragment of its pathway.

reaction | equation | compartment | EC | gene rule | PMID
ATP synthase (four protons for one ATP) (periplasm) | ADP C10H12N5O10P2 [cytosol] + 4 H+ [periplasm] + Phosphate [cytosol] <=> ATP C10H12N5O13P3 [cytosol] + H2O [cytosol] + 3 H+ [cytosol] | several | 3.6.3.14 | - | -
Gamma-butyrobetainyl-CoA: carnitine CoA transferase | Gamma-butyrobetainyl-CoA + L-Carnitine => L-Carnitinyl-CoA + Gamma-butyrobetaine | cytosol | 2.8.3.21 | - | - Closed in the default model.
Carnitine-CoA racemase | L-Carnitinyl-CoA => D-carnitinyl-CoA | cytosol | 5.1.1 | - | - Closed in the default model.
Carnityl-CoA dehydratse | L-Carnitinyl-CoA => Crotonobetainyl-CoA + H2O | cytosol | 4.2.1.149 | - | - Closed in the default model.
Crotonobetainyl-CoA: carnitine CoA transferase | Crotonobetainyl-CoA + L-Carnitine => Crotonobetaine + L-Carnitinyl-CoA | cytosol | 2.8.3.21 | - | - Closed in the default model.
Crotonobetaine-CoA Ligase | ATP C10H12N5O13P3 + Coenzyme A + Crotonobetaine => ADP C10H12N5O10P2 + Crotonobetainyl-CoA + Phosphate | cytosol | - | - | -
Carnitine-CoA Ligase | ATP C10H12N5O13P3 + Coenzyme A + L-Carnitine => ADP C10H12N5O10P2 + L-Carnitinyl-CoA + Phosphate | cytosol | - | - | -
D-Carnitine-CoA Ligase | ATP C10H12N5O13P3 + Coenzyme A + crn-D => ADP C10H12N5O10P2 + D-carnitinyl-CoA + Phosphate | cytosol | - | - | -
Cytochrome oxidase bd (ubiquinol-8: 2 protons) (periplasm) | 2 H+ [cytosol] + 0.5 O2 [cytosol] + Ubiquinol-8 [cytosol] => H2O [cytosol] + 2 H+ [periplasm] + Ubiquinone-8 [cytosol] | several | - | - | -
Cytochrome oxidase bo3 (ubiquinol-8: 4 protons) (periplasm) | 4 H+ [cytosol] + 0.5 O2 [cytosol] + Ubiquinol-8 [cytosol] => H2O [cytosol] + 4 H+ [periplasm] + Ubiquinone-8 [cytosol] | several | - | - | -
Formate dehydrogenase (quinone-8) (periplasm) | Formate [periplasm] + 2 H+ [cytosol] + Ubiquinone-8 [cytosol] => CO2 [cytosol] + H+ [periplasm] + Ubiquinol-8 [cytosol] | several | - | - | -
Glycerol-3-phosphate dehydrogenase (ubiquinone-8) | Glycerol 3-phosphate + Ubiquinone-8 => Dihydroxyacetone phosphate + Ubiquinol-8 | cytosol | - | - | - Closed in the default model.
Glucose dehydrogenase (ubiquinone-8 as acceptor) (periplasm) | glc-D [periplasm] + H2O [periplasm] + Ubiquinone-8 [cytosol] => D-Gluconate [periplasm] + H+ [periplasm] + Ubiquinol-8 [cytosol] | several | - | - | -
Hydrogenase (ubiquinone-8: 2 protons) (periplasm) | Hydrogen [cytosol] + 2 H+ [cytosol] + Ubiquinone-8 [cytosol] => 2 H+ [periplasm] + Ubiquinol-8 [cytosol] | several | - | - | -
D-lactate dehydrogenase | lac-D + Ubiquinone-8 => Pyruvate + Ubiquinol-8 | cytosol | - | - | - Closed in the default model.
Pyruvate oxidase | H2O + Pyruvate + Ubiquinone-8 => Acetate + CO2 + Ubiquinol-8 | cytosol | - | - | -
NADH dehydrogenase (ubiquinone-8 & 3 protons) (periplasm) | 4 H+ [cytosol] + Nicotinamide adenine dinucleotide - reduced [cytosol] + Ubiquinone-8 [cytosol] => 3 H+ [periplasm] + Nicotinamide adenine dinucleotide [cytosol] + Ubiquinol-8 [cytosol] | several | 1.6.5.3 | - | -
NADH dehydrogenase (ubiquinone-8 ) | H+ + Nicotinamide adenine dinucleotide - reduced + Ubiquinone-8 => Nicotinamide adenine dinucleotide + Ubiquinol-8 | cytosol | - | - | -
NADPH Quinone Reductase (Ubiquinone-8) | H+ + Nicotinamide adenine dinucleotide phosphate - reduced + Ubiquinone-8 => Nicotinamide adenine dinucleotide phosphate + Ubiquinol-8 | cytosol | - | - | -
NAD transhydrogenase | Nicotinamide adenine dinucleotide + Nicotinamide adenine dinucleotide phosphate - reduced => Nicotinamide adenine dinucleotide - reduced + Nicotinamide adenine dinucleotide phosphate | cytosol | 1.6.1.1, 1.6.1.2, 1.6.1.3 | - | -
Nitrate reductase (Ubiquinol-8) (periplasm) | Nitrate [cytosol] + 2 H+ [cytosol] + Ubiquinol-8 [cytosol] => H2O [cytosol] + 2 H+ [periplasm] + Nitrite [cytosol] + Ubiquinone-8 [cytosol] | several | - | - | -
Nitrite Reductase (NADH) | 5 H+ + 3 Nicotinamide adenine dinucleotide - reduced + Nitrite => 2 H2O + 3 Nicotinamide adenine dinucleotide + Ammonium | cytosol | 1.7.1.15, 1.7.1.4 | - | -
Quinol monooxygenase (Ubiquinol-8) | 2 O2 + Ubiquinol-8 => 2 Superoxide anion + 2 H+ + Ubiquinone-8 | cytosol | - | - | -
Succinate dehydrogenase (irreversible) | Ubiquinone-8 + Succinate => Fumarate + Ubiquinol-8 | cytosol | - | - | -
NAD(P) transhydrogenase (periplasm) | 2 H+ [periplasm] + Nicotinamide adenine dinucleotide - reduced [cytosol] + Nicotinamide adenine dinucleotide phosphate [cytosol] => 2 H+ [cytosol] + Nicotinamide adenine dinucleotide [cytosol] + Nicotinamide adenine dinucleotide phosphate - reduced [cytosol] | several | 1.6.1.1 | - | -
Thioredoxin reductase (NADPH) | H+ + Nicotinamide adenine dinucleotide phosphate - reduced + Oxidized thioredoxin => Nicotinamide adenine dinucleotide phosphate + Reduced thioredoxin | cytosol | 1.6.4.5, 1.8.1.9 | - | -
Cytochrome oxidase bd (menaquinol-8: 2 protons) (periplasm) | 2 H+ [cytosol] + Menaquinol 8 [cytosol] + 0.5 O2 [cytosol] => H2O [cytosol] + 2 H+ [periplasm] + Menaquinone 8 [cytosol] | several | - | - | -
Formate Dehydrogenase (menaquinone-8) (periplasm) | Formate [periplasm] + 2 H+ [cytosol] + Menaquinone 8 [cytosol] => CO2 [cytosol] + H+ [periplasm] + Menaquinol 8 [cytosol] | several | - | - | -
Dimethyl sulfoxide reductase (Menaquinol 8) | Dimethyl sulfoxide + Menaquinol 8 => Dimethyl sulfide + H2O + Menaquinone 8 | cytosol | - | - | -
Glycerol-3-phosphate dehydrogenase (menaquinone-8) | Glycerol 3-phosphate + Menaquinone 8 => Dihydroxyacetone phosphate + Menaquinol 8 | cytosol | - | - | - Closed in the default model.
Dimethyl sulfoxide reductase (Menaquinol 8) (periplasm) | Dimethyl sulfoxide [periplasm] + Menaquinol 8 [cytosol] => Dimethyl sulfide [periplasm] + H2O [periplasm] + Menaquinone 8 [cytosol] | several | - | - | -
Hydrogenase (menaquinone8: 2 protons) (periplasm) | Hydrogen [cytosol] + 2 H+ [cytosol] + Menaquinone 8 [cytosol] => 2 H+ [periplasm] + Menaquinol 8 [cytosol] | several | - | - | -
Nitrate reductase (Menaquinol-8) (periplasm) | 2 H+ [cytosol] + Menaquinol 8 [cytosol] + Nitrate [cytosol] => H2O [cytosol] + 2 H+ [periplasm] + Menaquinone 8 [cytosol] + Nitrite [cytosol] | several | - | - | -
NADH dehydrogenase (menaquinone-8 & 0 protons) | H+ + Menaquinone 8 + Nicotinamide adenine dinucleotide - reduced => Menaquinol 8 + Nicotinamide adenine dinucleotide | cytosol | - | - | -
Quinol monooxygenase (menaquinol 8) | Menaquinol 8 + 2 O2 => 2 H+ + Menaquinone 8 + 2 Superoxide anion | cytosol | - | - | -
NADH dehydrogenase (menaquinone-8 & 3 protons) (periplasm) | 4 H+ [cytosol] + Menaquinone 8 [cytosol] + Nicotinamide adenine dinucleotide - reduced [cytosol] => 3 H+ [periplasm] + Menaquinol 8 [cytosol] + Nicotinamide adenine dinucleotide [cytosol] | several | 1.6.5.3 | - | -
Trimethylamine N-oxide reductase (menaquinol 8) | Trimethylamine N-oxide + H+ + Menaquinol 8 => Trimethylamine + H2O + Menaquinone 8 | cytosol | - | - | -
NADPH Quinone Reductase (Menaquinone-8) | H+ + Menaquinone 8 + Nicotinamide adenine dinucleotide phosphate - reduced => Menaquinol 8 + Nicotinamide adenine dinucleotide phosphate | cytosol | - | - | -
Trimethylamine N-oxide reductase (menaquinol 8) (periplasm) | Trimethylamine N-oxide [periplasm] + H+ [periplasm] + Menaquinol 8 [cytosol] => Trimethylamine [periplasm] + H2O [periplasm] + Menaquinone 8 [cytosol] | several | - | - | -
Dimethyl sulfoxide reductase (Demethylmenaquinol 8) | 2-Demethylmenaquinol 8 + Dimethyl sulfoxide => 2-Demethylmenaquinone 8 + Dimethyl sulfide + H2O | cytosol | - | - | -
Glycerol-3-phosphate dehydrogenase (demethylmenaquinone-8) | 2-Demethylmenaquinone 8 + Glycerol 3-phosphate => 2-Demethylmenaquinol 8 + Dihydroxyacetone phosphate | cytosol | 1.1.99.5 | - | - Closed in the default model.
Dimethyl sulfoxide reductase (Demethylmenaquinol 8) (periplasm) | 2-Demethylmenaquinol 8 [cytosol] + Dimethyl sulfoxide [periplasm] => 2-Demethylmenaquinone 8 [cytosol] + Dimethyl sulfide [periplasm] + H2O [periplasm] | several | - | - | -
Hydrogenase (Demethylmenaquinone-8: 2 protons) (periplasm) | 2-Demethylmenaquinone 8 [cytosol] + Hydrogen [cytosol] + 2 H+ [cytosol] => 2-Demethylmenaquinol 8 [cytosol] + 2 H+ [periplasm] | several | 1.18.99.1 | - | -
Trimethylamine N-oxide reductase (demethylmenaquinol 8) | 2-Demethylmenaquinol 8 + H+ + Trimethylamine N-oxide => 2-Demethylmenaquinone 8 + H2O + Trimethylamine | cytosol | - | - | -
NADH dehydrogenase (demethylmenaquinone-8 & 3 protons) (periplasm) | 2-Demethylmenaquinone 8 [cytosol] + 4 H+ [cytosol] + Nicotinamide adenine dinucleotide - reduced [cytosol] => 2-Demethylmenaquinol 8 [cytosol] + 3 H+ [periplasm] + Nicotinamide adenine dinucleotide [cytosol] | several | 1.6.5.3 | - | -
Trimethylamine N-oxide reductase (demethylmenaquinol 8) (periplasm) | 2-Demethylmenaquinol 8 [cytosol] + H+ [periplasm] + Trimethylamine N-oxide [periplasm] => 2-Demethylmenaquinone 8 [cytosol] + H2O [periplasm] + Trimethylamine [periplasm] | several | - | - | -
NADH dehydrogenase (demethylmenaquinone-8 & 0 protons) | 2-Demethylmenaquinone 8 + H+ + Nicotinamide adenine dinucleotide - reduced => 2-Demethylmenaquinol 8 + Nicotinamide adenine dinucleotide | cytosol | - | - | -
NADPH Quinone Reductase (2-Demethylmenaquinone-8) | 2-Demethylmenaquinone 8 + H+ + Nicotinamide adenine dinucleotide phosphate - reduced => 2-Demethylmenaquinol 8 + Nicotinamide adenine dinucleotide phosphate | cytosol | - | - | -